Phosphatidylethanolamine Biosynthesis PE(16:1(9Z)/18:2(9Z,12Z)) (SMP0015179, PW016051)

Organism: Homo sapiens
Category: Metabolite Pathway / Metabolic

Summary:
Phosphatidylethanolamines (PE) are a class of phospholipids that incorporate a phosphoric acid headgroup into a diacylglycerol backbone. They are the second most abundant phospholipid in eukaryotic cell membranes, and contrary to phosphatidylcholine, it is concentrated with phosphatidylserine in the cell membrane's inner leaflet. In Homo sapiens, there exist two phosphatidylethanolamine biosynthesis pathways. In the visualization, all enzymes that are dark green in colour are membrane-localized. The first pathway synthesizes phosphatidylethanolamine from ethanolamine via the Kennedy pathway. First, the cytosol-localized enzyme choline/ethanolamine kinase catalyzes the conversion of choline into phosphocholine. Second, choline-phosphate cytidylyltransferase, localized to the endoplasmic reticulum membrane, catalyzes the conversion of phosphocholine to CDP-choline. Last, choline/ethanolaminephosphotransferase catalyzes phosphatidylcholine biosynthesis from CDP-choline. It requires either magnesium or manganese ions as cofactors. Phosphatidylethanolamine is also synthesized from phosphatidylserine at the mitochondrial inner membrane by phosphatidylserine decarboxylase. Phosphatidylserine, itself, is synthesized using a base-exchange reaction with phosphatidylcholine. This reaction is catalyzed by phosphatidylserine synthase which is located in the endoplasmic reticulum membrane.

Proteins:
Phosphatidylserine synthase 1 (PTDSS1, P48651); Phosphatidylserine decarboxylase proenzyme (PISD, Q9UG56); Ethanolamine-phosphate cytidylyltransferase (PCYT2, Q99447); Choline/ethanolaminephosphotransferase 1 (CEPT1, Q9Y6K0); Choline kinase alpha (CHKA, P35790)

Metabolites:
Adenosine diphosphate; Adenosine triphosphate; CDP-Ethanolamine; Carbon dioxide; Choline; Cytidine monophosphate; Cytidine triphosphate; DG(16:1(9Z)/18:2(9Z,12Z)/0:0); Ethanolamine; Hydrogen Ion; L-Serine; O-Phosphoethanolamine; PC(16:1(9Z)/18:2(9Z,12Z)); PE(16:1(9Z)/18:2(9Z,12Z)); PS(16:1(9Z)/18:2(9Z,12Z)); Pyrophosphate

Reactions:
1. Ethanolamine + Adenosine triphosphate => Adenosine diphosphate + Hydrogen Ion + O-Phosphoethanolamine; enzyme: Choline kinase alpha (CHKA); EC 2.7.1.82
2. Cytidine triphosphate + O-Phosphoethanolamine => CDP-Ethanolamine + Pyrophosphate; enzyme: Ethanolamine-phosphate cytidylyltransferase (PCYT2); EC 2.7.7.14
3. CDP-Ethanolamine + DG(16:1(9Z)/18:2(9Z,12Z)/0:0) => Cytidine monophosphate + PE(16:1(9Z)/18:2(9Z,12Z)); enzyme: Choline/ethanolaminephosphotransferase 1 (CEPT1)
4. PC(16:1(9Z)/18:2(9Z,12Z)) + L-Serine => PS(16:1(9Z)/18:2(9Z,12Z)) + Choline; enzyme: Phosphatidylserine synthase 1 (PTDSS1); EC 2.7.8.-
5. PS(16:1(9Z)/18:2(9Z,12Z)) => Carbon dioxide + PE(16:1(9Z)/18:2(9Z,12Z)); enzyme: Phosphatidylserine decarboxylase proenzyme (PISD)

Linked pathways:
Phosphatidylcholine Biosynthesis via PC(16:1(9Z)/18:2(9Z,12Z))

References:
PMID 22791820, PMID 10893425, PMID 19915674, PMID 1618328, PMID 16554811, PMID 15489334, PMID 9083101, PMID 14702039